Cardiolipin Biosynthesis CL(i-13:0/i-15:0/i-21:0/23:0) (SMP0434510, PW449529)

Organism: Homo sapiens
Category: Metabolite Pathway / Metabolic

Description
Cardiolipin (CL) is an important component of the inner mitochondrial membrane where it constitutes about 20% of the total lipid composition. It is essential for the optimal function of numerous enzymes that are involved in mitochondrial energy metabolism (Wikipedia). Cardiolipin biosynthesis occurs mainly in the mitochondria, but there also exists an alternative synthesis route for CDP-diacylglycerol that takes place in the endoplasmic reticulum. This second route may supplement this pathway. All membrane-localized enzymes are coloured dark green in the image. First, dihydroxyacetone phosphate (or glycerone phosphate) from glycolysis is used by the cytosolic enzyme glycerol-3-phosphate dehydrogenase [NAD(+)] to synthesize sn-glycerol 3-phosphate. Second, the mitochondrial outer membrane enzyme glycerol-3-phosphate acyltransferase esterifies an acyl-group to the sn-1 position of sn-glycerol 3-phosphate to form 1-acyl-sn-glycerol 3-phosphate (lysophosphatidic acid or LPA). Third, the enzyme 1-acyl-sn-glycerol-3-phosphate acyltransferase converts LPA into phosphatidic acid (PA or 1,2-diacyl-sn-glycerol 3-phosphate) by esterifying an acyl-group to the sn-2 position of the glycerol backbone. PA is then transferred to the inner mitochondrial membrane to continue cardiolipin synthesis. Fourth, magnesium-dependent phosphatidate cytidylyltransferase catalyzes the conversion of PA into CDP-diacylglycerol. Fifth, CDP-diacylglycerol--glycerol-3-phosphate 3-phosphatidyltransferase synthesizes phosphatidylglycerophosphate (PGP). Sixth, phosphatidylglycerophosphatase and protein-tyrosine phosphatase dephosphorylates PGP to form phosphatidylglycerol (PG). Last, cardiolipin synthase catalyzes the synthesis of cardiolipin by transferring a phosphatidyl group from a second CDP-diacylglycerol to PG. It requires a divalent metal cation cofactor.

Proteins
Glycerol-3-phosphate dehydrogenase [NAD(+)], cytoplasmic (GPD1, P21695); 1-Acyl-sn-glycerol-3-phosphate acyltransferase epsilon (AGPAT5, Q9NUQ2); Phosphatidate cytidylyltransferase 2 (CDS2, O95674); CDP-diacylglycerol--glycerol-3-phosphate 3-phosphatidyltransferase, mitochondrial (PGS1, Q32NB8); Phosphatidylglycerophosphatase and protein-tyrosine phosphatase 1 (PTPMT1, Q8WUK0); Cardiolipin synthase (CRLS1, Q9UJA2); Glycerol-3-phosphate acyltransferase

Genes in the diagram
GPAM

Metabolites
CDP-DG(i-13:0/i-15:0); Coenzyme A; Cytidine monophosphate; Cytidine triphosphate; Dihydroxyacetone phosphate; Glycerol 3-phosphate; Hydrogen Ion; Isopentadecanoyl-CoA; Isotridecanoyl-CoA; LysoPA(i-13:0/0:0); NAD; NADH; PA(i-13:0/i-15:0); PG(16:0/16:0); PGP(i-13:0/i-15:0); Phosphate; Pyrophosphate; Water

Reactions among these elements
1. Dihydroxyacetone phosphate + NADH => Glycerol 3-phosphate + NAD; catalyst: Glycerol-3-phosphate dehydrogenase [NAD(+)], cytoplasmic (GPD1)
2. Isotridecanoyl-CoA + Glycerol 3-phosphate => Coenzyme A + LysoPA(i-13:0/0:0); catalyst: Glycerol-3-phosphate acyltransferase (GPAM)
3. LysoPA(i-13:0/0:0) + Isopentadecanoyl-CoA => PA(i-13:0/i-15:0) + Coenzyme A; catalyst: 1-Acyl-sn-glycerol-3-phosphate acyltransferase epsilon (AGPAT5)
4. Cytidine triphosphate + PA(i-13:0/i-15:0) => Pyrophosphate + CDP-DG(i-13:0/i-15:0); catalyst: Phosphatidate cytidylyltransferase 2 (CDS2)
5. CDP-DG(i-13:0/i-15:0) + Glycerol 3-phosphate => PGP(i-13:0/i-15:0) + Cytidine monophosphate; catalyst: CDP-diacylglycerol--glycerol-3-phosphate 3-phosphatidyltransferase, mitochondrial (PGS1)

References
PMID 16678169, PMID 21173190, PMID 22409430, PMID 18238778, PMID 16460752, PMID 24549054, PMID 7772607, PMID 14702039, PMID 17974005